A KEGG organism pathway
Organism: Burkholderia stagnalis (Prokaryotes > Bacteria > Betaproteobacteria > Burkholderia) (part 2 of 11)
Projected from a reference pathway through KEGG orthologs, so not all of it need apply to this organism.

Reaction sequence 5
Step 9: 1-(5'-Phosphoribosyl)-5-amino-4-(N-succinocarboxamide)-imidazole <=> 1-(5'-Phosphoribosyl)-5-amino-4-imidazolecarboxamide. 1-(5'-Phosphoribosyl)-5-amino-4-(N-succinocarboxamide)-imidazole <=> Fumarate + 1-(5'-Phosphoribosyl)-5-amino-4-imidazolecarboxamide (R04559, EC 4.3.2.2). Catalysed by adenylosuccinate lyase: WT74_03275.
Step 10: 1-(5'-Phosphoribosyl)-5-amino-4-imidazolecarboxamide <=> 1-(5'-Phosphoribosyl)-5-formamido-4-imidazolecarboxamide. 10-Formyltetrahydrofolate + 1-(5'-Phosphoribosyl)-5-amino-4-imidazolecarboxamide <=> Tetrahydrofolate + 1-(5'-Phosphoribosyl)-5-formamido-4-imidazolecarboxamide (R04560, EC 2.1.2.3). Catalysed by phosphoribosylaminoimidazolecarboxamide formyltransferase / IMP cyclohydrolase: purH (WT74_03390).
Step 11: 1-(5'-Phosphoribosyl)-5-formamido-4-imidazolecarboxamide <=> IMP. IMP + H2O <=> 1-(5'-Phosphoribosyl)-5-formamido-4-imidazolecarboxamide (R01127, EC 3.5.4.10). Catalysed by phosphoribosylaminoimidazolecarboxamide formyltransferase / IMP cyclohydrolase: purH.

Reaction sequence 6
Step 1: beta-D-Glucose 6-phosphate <=> D-Glucono-1,5-lactone 6-phosphate. beta-D-Glucose 6-phosphate + NADP+ <=> D-Glucono-1,5-lactone 6-phosphate + NADPH + H+ (R02736, EC 1.1.1.363, 1.1.1.49). Catalysed by glucose-6-phosphate 1-dehydrogenase: WT74_04690, WT74_07785. Alternatively: beta-D-Glucose 6-phosphate + NAD+ <=> D-Glucono-1,5-lactone 6-phosphate + NADH + H+ (R10907, EC 1.1.1.363). Catalysed by glucose-6-phosphate 1-dehydrogenase: WT74_04690, WT74_07785.
Step 2: D-Glucono-1,5-lactone 6-phosphate <=> 6-Phospho-D-gluconate. D-Glucono-1,5-lactone 6-phosphate + H2O <=> 6-Phospho-D-gluconate (R02035, EC 3.1.1.31). Catalysed by 6-phosphogluconolactonase: WT74_04685; 6-phosphogluconolactonase: WT74_11430, WT74_12275.
Step 3: 6-Phospho-D-gluconate <=> D-Ribulose 5-phosphate. 6-Phospho-D-gluconate + NADP+ <=> D-Ribulose 5-phosphate + CO2 + NADPH + H+ (R01528, EC 1.1.1.44). Catalysed by 6-phosphogluconate dehydrogenase: WT74_23890. Alternatively: 6-Phospho-D-gluconate + NAD+ <=> D-Ribulose 5-phosphate + CO2 + NADH + H+ (R10221, EC 1.1.1.343). Catalysed by 6-phosphogluconate dehydrogenase: WT74_23890.
Step 4: D-Ribulose 5-phosphate <=> D-Xylulose 5-phosphate (R01529, EC 5.1.3.1). Catalysed by ribulose-phosphate 3-epimerase: WT74_02605.
Step 5: From the product of step 3: D-Ribulose 5-phosphate <=> D-Ribose 5-phosphate. D-Ribose 5-phosphate <=> D-Ribulose 5-phosphate (R01056, EC 5.3.1.6). Catalysed by ribose 5-phosphate isomerase A: WT74_08025.
Step 6: D-Ribose 5-phosphate + D-Xylulose 5-phosphate <=> Sedoheptulose 7-phosphate + D-Glyceraldehyde 3-phosphate. Sedoheptulose 7-phosphate + D-Glyceraldehyde 3-phosphate <=> D-Ribose 5-phosphate + D-Xylulose 5-phosphate (R01641, EC 2.2.1.1). Catalysed by transketolase: WT74_03135.
Step 7: Sedoheptulose 7-phosphate + D-Glyceraldehyde 3-phosphate <=> D-Erythrose 4-phosphate + D-Fructose 6-phosphate (R08575, EC 2.2.1.2). Catalysed by transaldolase: WT74_12340.
Step 8: D-Erythrose 4-phosphate + D-Xylulose 5-phosphate <=> D-Fructose 6-phosphate + D-Glyceraldehyde 3-phosphate. D-Fructose 6-phosphate + D-Glyceraldehyde 3-phosphate <=> D-Erythrose 4-phosphate + D-Xylulose 5-phosphate (R01067, EC 2.2.1.1). Catalysed by transketolase: WT74_03135.
Step 9: D-Fructose 6-phosphate <=> alpha-D-Glucose 6-phosphate. alpha-D-Glucose 6-phosphate <=> D-Fructose 6-phosphate (R13199, EC 5.3.1.9). Catalysed by glucose-6-phosphate isomerase: WT74_07795, WT74_10015.
Step 10: alpha-D-Glucose 6-phosphate <=> beta-D-Glucose 6-phosphate (R02739, EC 5.3.1.9). Catalysed by glucose-6-phosphate isomerase: WT74_07795, WT74_10015.

Reaction sequence 7
Step 1: Pyruvate <=> (S)-2-Acetolactate. (S)-2-Acetolactate + CO2 <=> 2 Pyruvate (R00226, EC 2.2.1.6). Catalysed by acetolactate synthase I/II/III large subunit: WT74_00820, WT74_11980, WT74_22390, WT74_23125, WT74_28395; acetolactate synthase I/III small subunit: WT74_11975.
Step 2: (S)-2-Acetolactate <=> 3-Hydroxy-3-methyl-2-oxobutanoic acid (R05071, EC 1.1.1.86). Catalysed by ketol-acid reductoisomerase: WT74_11970.
Step 3: 3-Hydroxy-3-methyl-2-oxobutanoic acid => (R)-2,3-Dihydroxy-3-methylbutanoate. (R)-2,3-Dihydroxy-3-methylbutanoate + NADP+ <=> 3-Hydroxy-3-methyl-2-oxobutanoic acid + NADPH + H+ (R04440, EC 1.1.1.86). Catalysed by ketol-acid reductoisomerase: WT74_11970.
- Alternative to steps 2-3: (S)-2-Acetolactate => (R)-2,3-Dihydroxy-3-methylbutanoate. (R)-2,3-Dihydroxy-3-methylbutanoate + NADP+ <=> (S)-2-Acetolactate + NADPH + H+ (R04439, EC 1.1.1.86). Catalysed by ketol-acid reductoisomerase: WT74_11970.
Step 4: (R)-2,3-Dihydroxy-3-methylbutanoate <=> 3-Methyl-2-oxobutanoic acid. (R)-2,3-Dihydroxy-3-methylbutanoate <=> 3-Methyl-2-oxobutanoic acid + H2O (R04441, EC 4.2.1.9). Catalysed by dihydroxy-acid dehydratase: WT74_13185, WT74_27775.
Step 5: 3-Methyl-2-oxobutanoic acid <=> L-Valine. L-Valine + 2-Oxoglutarate <=> 3-Methyl-2-oxobutanoic acid + L-Glutamate (R01214, EC 2.6.1.42). Catalysed by branched-chain amino acid aminotransferase: WT74_13970.
Step 6: New starting compound: 2-Oxobutanoate <=> (S)-2-Aceto-2-hydroxybutanoate. Pyruvate + 2-Oxobutanoate <=> (S)-2-Aceto-2-hydroxybutanoate + CO2 (R08648, EC 2.2.1.6). Catalysed by acetolactate synthase I/II/III large subunit: WT74_00820, WT74_11980, WT74_22390, WT74_23125, WT74_28395; acetolactate synthase I/III small subunit: WT74_11975.
Step 7: (S)-2-Aceto-2-hydroxybutanoate <=> (R)-3-Hydroxy-3-methyl-2-oxopentanoate (R05069, EC 1.1.1.86). Catalysed by ketol-acid reductoisomerase: WT74_11970.
Step 8: (R)-3-Hydroxy-3-methyl-2-oxopentanoate => (R)-2,3-Dihydroxy-3-methylpentanoate. (R)-2,3-Dihydroxy-3-methylpentanoate + NADP+ <=> (R)-3-Hydroxy-3-methyl-2-oxopentanoate + NADPH + H+ (R05068, EC 1.1.1.86). Catalysed by ketol-acid reductoisomerase: WT74_11970.
Step 9: (R)-2,3-Dihydroxy-3-methylpentanoate <=> (S)-3-Methyl-2-oxopentanoic acid. (R)-2,3-Dihydroxy-3-methylpentanoate <=> (S)-3-Methyl-2-oxopentanoic acid + H2O (R05070, EC 4.2.1.9). Catalysed by dihydroxy-acid dehydratase: WT74_13185, WT74_27775.
Step 10: (S)-3-Methyl-2-oxopentanoic acid <=> L-Isoleucine. L-Isoleucine + 2-Oxoglutarate <=> (S)-3-Methyl-2-oxopentanoic acid + L-Glutamate (R02199, EC 2.6.1.42). Catalysed by branched-chain amino acid aminotransferase: WT74_13970.

Reaction sequence 8
Step 1: L-Glutamate <=> L-Glutamyl-tRNA(Glu). tRNA(Glu) + L-Glutamate + ATP <=> L-Glutamyl-tRNA(Glu) + Diphosphate + AMP (R05578, EC 6.1.1.17). Catalysed by glutamyl-tRNA synthetase: WT74_10745.
Step 2: L-Glutamyl-tRNA(Glu) <=> (S)-4-Amino-5-oxopentanoate. L-Glutamyl-tRNA(Glu) + NADPH + H+ <=> (S)-4-Amino-5-oxopentanoate + tRNA(Glu) + NADP+ (R04109, EC 1.2.1.70). Catalysed by glutamyl-tRNA reductase: WT74_02440.
Step 3: (S)-4-Amino-5-oxopentanoate <=> 5-Aminolevulinate. 5-Aminolevulinate <=> (S)-4-Amino-5-oxopentanoate (R02272, EC 5.4.3.8). Catalysed by glutamate-1-semialdehyde 2,1-aminomutase: WT74_04665, WT74_32635.
Step 4: 5-Aminolevulinate <=> Porphobilinogen. 2 5-Aminolevulinate <=> Porphobilinogen + 2 H2O (R00036, EC 4.2.1.24). Catalysed by porphobilinogen synthase: WT74_01875.
Step 5: Porphobilinogen <=> Hydroxymethylbilane. 4 Porphobilinogen + H2O <=> Hydroxymethylbilane + 4 Ammonia (R00084, EC 2.5.1.61). Catalysed by hydroxymethylbilane synthase: WT74_12975.
Step 6: Hydroxymethylbilane <=> Uroporphyrinogen III. Hydroxymethylbilane <=> Uroporphyrinogen III + H2O (R03165, EC 4.2.1.75). Catalysed by uroporphyrinogen III methyltransferase / synthase: WT74_12970.
Step 7: Uroporphyrinogen III <=> Coproporphyrinogen III. Uroporphyrinogen III <=> Coproporphyrinogen III + 4 CO2 (R03197, EC 4.1.1.37). Catalysed by uroporphyrinogen decarboxylase: WT74_00690.
Step 8: Coproporphyrinogen III <=> Protoporphyrinogen IX. Coproporphyrinogen III + Oxygen <=> Protoporphyrinogen IX + 2 CO2 + 2 H2O (R03220, EC 1.3.3.3). Catalysed by coproporphyrinogen III oxidase: WT74_12140. Alternatively: Coproporphyrinogen III + 2 S-Adenosyl-L-methionine <=> Protoporphyrinogen IX + 2 CO2 + 2 L-Methionine + 2 5'-Deoxyadenosine (R06895, EC 1.3.98.3). Catalysed by oxygen-independent coproporphyrinogen III oxidase: WT74_04495.
Step 9: Protoporphyrinogen IX <=> Protoporphyrin. Protoporphyrinogen IX + 3 Acceptor <=> Protoporphyrin + 3 Reduced acceptor (R12605, EC 1.3.99.-). Catalysed by protoporphyrinogen IX oxidase: WT74_03235, WT74_31730.
Step 10: Protoporphyrin <=> Heme. Protoporphyrin + Fe2+ <=> Heme + 2 H+ (R00310, EC 4.98.1.1). Catalysed by protoporphyrin/coproporphyrin ferrochelatase: WT74_03640.

Reaction sequence 9
Step 1: 5-Phospho-alpha-D-ribose 1-diphosphate <=> 1-(5-Phospho-D-ribosyl)-ATP. 1-(5-Phospho-D-ribosyl)-ATP + Diphosphate <=> ATP + 5-Phospho-alpha-D-ribose 1-diphosphate (R01071, EC 2.4.2.17). Catalysed by ATP phosphoribosyltransferase: hisG (WT74_02095); ATP phosphoribosyltransferase regulatory subunit: hisZ (WT74_09460).
Step 2: 1-(5-Phospho-D-ribosyl)-ATP <=> Phosphoribosyl-AMP. 1-(5-Phospho-D-ribosyl)-ATP + H2O <=> Phosphoribosyl-AMP + Diphosphate (R04035, EC 3.6.1.31). Catalysed by phosphoribosyl-ATP pyrophosphohydrolase: WT74_02140.
Step 3: Phosphoribosyl-AMP <=> 5-(5-Phospho-D-ribosylaminoformimino)-1-(5-phosphoribosyl)-imidazole-4-carboxamide. Phosphoribosyl-AMP + H2O <=> 5-(5-Phospho-D-ribosylaminoformimino)-1-(5-phosphoribosyl)-imidazole-4-carboxamide (R04037, EC 3.5.4.19). Catalysed by phosphoribosyl-AMP cyclohydrolase: WT74_02135.
Step 4: 5-(5-Phospho-D-ribosylaminoformimino)-1-(5-phosphoribosyl)-imidazole-4-carboxamide <=> N-(5'-Phospho-D-1'-ribulosylformimino)-5-amino-1-(5''-phospho-D-ribosyl)-4-imidazolecarboxamide (R04640, EC 5.3.1.16). Catalysed by phosphoribosylformimino-5-aminoimidazole carboxamide ribotide isomerase: WT74_02125.
Step 5: N-(5'-Phospho-D-1'-ribulosylformimino)-5-amino-1-(5''-phospho-D-ribosyl)-4-imidazolecarboxamide <=> D-erythro-1-(Imidazol-4-yl)glycerol 3-phosphate. N-(5'-Phospho-D-1'-ribulosylformimino)-5-amino-1-(5''-phospho-D-ribosyl)-4-imidazolecarboxamide + L-Glutamine <=> D-erythro-1-(Imidazol-4-yl)glycerol 3-phosphate + 1-(5'-Phosphoribosyl)-5-amino-4-imidazolecarboxamide + L-Glutamate (R04558, EC 4.3.2.10). Catalysed by imidazole glycerol-phosphate synthase subunit HisF: WT74_02130; imidazole glycerol-phosphate synthase subunit HisH: hisH (WT74_02120).
Step 6: D-erythro-1-(Imidazol-4-yl)glycerol 3-phosphate <=> 3-(Imidazol-4-yl)-2-oxopropyl phosphate. D-erythro-1-(Imidazol-4-yl)glycerol 3-phosphate <=> 3-(Imidazol-4-yl)-2-oxopropyl phosphate + H2O (R03457, EC 4.2.1.19). Catalysed by imidazoleglycerol-phosphate dehydratase: WT74_02110.
Step 7: 3-(Imidazol-4-yl)-2-oxopropyl phosphate <=> L-Histidinol phosphate. L-Histidinol phosphate + 2-Oxoglutarate <=> 3-(Imidazol-4-yl)-2-oxopropyl phosphate + L-Glutamate (R03243, EC 2.6.1.9). Catalysed by histidinol-phosphate aminotransferase: WT74_02105, WT74_14870.
Step 8: L-Histidinol phosphate <=> L-Histidinol. L-Histidinol phosphate + H2O <=> L-Histidinol + Orthophosphate (R03013, EC 3.1.3.15). Catalysed by histidinol-phosphatase: WT74_03700.
Step 9: L-Histidinol <=> L-Histidinal. L-Histidinol + NAD+ <=> L-Histidinal + NADH + H+ (R03012, EC 1.1.1.23). Catalysed by histidinol dehydrogenase: WT74_02100.
Step 10: L-Histidinal <=> L-Histidine. L-Histidinal + H2O + NAD+ <=> L-Histidine + NADH + H+ (R01163, EC 1.1.1.23). Catalysed by histidinol dehydrogenase: WT74_02100.

Reaction sequence 10
Step 1: alpha-D-Glucose <=> alpha-D-Glucose 6-phosphate. ATP + alpha-D-Glucose <=> ADP + alpha-D-Glucose 6-phosphate (R01786, EC 2.7.1.2). Catalysed by glucokinase: WT74_04680, WT74_21990.
Step 2: alpha-D-Glucose 6-phosphate <=> D-Fructose 6-phosphate. Reaction R13199 (WT74_07795, WT74_10015), as in step 9 of reaction sequence 6.
Step 3: D-Fructose 6-phosphate <=> D-Fructose 1,6-bisphosphate. ATP + D-Fructose 6-phosphate <=> ADP + D-Fructose 1,6-bisphosphate (R00756, EC 2.7.1.11). Catalysed by 6-phosphofructokinase 2: WT74_27075.
Step 4: D-Fructose 1,6-bisphosphate <=> Glycerone phosphate + D-Glyceraldehyde 3-phosphate (R01068, EC 4.1.2.13). Catalysed by fructose-bisphosphate aldolase, class I: WT74_30475; fructose-bisphosphate aldolase, class II: WT74_13945.
Step 5: Glycerone phosphate <=> D-Glyceraldehyde 3-phosphate. D-Glyceraldehyde 3-phosphate <=> Glycerone phosphate (R01015, EC 5.3.1.1). Catalysed by triosephosphate isomerase (TIM): WT74_11910.
Step 6: D-Glyceraldehyde 3-phosphate <=> 3-Phospho-D-glyceroyl phosphate. D-Glyceraldehyde 3-phosphate + Orthophosphate + NAD+ <=> 3-Phospho-D-glyceroyl phosphate + NADH + H+ (R01061, EC 1.2.1.12). Catalysed by glyceraldehyde 3-phosphate dehydrogenase (phosphorylating): gapA (WT74_03140).
Step 7: 3-Phospho-D-glyceroyl phosphate <=> 3-Phospho-D-glycerate. ATP + 3-Phospho-D-glycerate <=> ADP + 3-Phospho-D-glyceroyl phosphate (R01512, EC 2.7.2.3). Catalysed by phosphoglycerate kinase: WT74_13955.
Step 8: 3-Phospho-D-glycerate <=> 2-Phospho-D-glycerate. 2-Phospho-D-glycerate <=> 3-Phospho-D-glycerate (R01518, EC 5.4.2.11). Catalysed by 2,3-bisphosphoglycerate-dependent phosphoglycerate mutase: gpmA (WT74_15125); 2,3-bisphosphoglycerate-dependent phosphoglycerate mutase: WT74_03365.
Step 9: 2-Phospho-D-glycerate <=> Phosphoenolpyruvate. 2-Phospho-D-glycerate <=> Phosphoenolpyruvate + H2O (R00658, EC 4.2.1.11). Catalysed by enolase 1/2/3: eno (WT74_11010).
Step 10: Phosphoenolpyruvate <=> Pyruvate. ATP + Pyruvate <=> ADP + Phosphoenolpyruvate (R00200, EC 2.7.1.40). Catalysed by pyruvate kinase: WT74_13950.

Reaction sequence 11
Step 1: L-Aspartate <=> 4-Phospho-L-aspartate. ATP + L-Aspartate <=> ADP + 4-Phospho-L-aspartate (R00480, EC 2.7.2.4). Catalysed by aspartate kinase: WT74_10845.
Step 2: 4-Phospho-L-aspartate <=> L-Aspartate 4-semialdehyde. L-Aspartate 4-semialdehyde + Orthophosphate + NADP+ <=> 4-Phospho-L-aspartate + NADPH + H+ (R02291, EC 1.2.1.11). Catalysed by aspartate-semialdehyde dehydrogenase: WT74_24210.
Step 3: L-Aspartate 4-semialdehyde <=> (2S,4S)-4-Hydroxy-2,3,4,5-tetrahydrodipicolinate. L-Aspartate 4-semialdehyde + Pyruvate <=> (2S,4S)-4-Hydroxy-2,3,4,5-tetrahydrodipicolinate + H2O (R10147, EC 4.3.3.7). Catalysed by 4-hydroxy-tetrahydrodipicolinate synthase: WT74_07380, WT74_10950, WT74_15575, WT74_32560.
Step 4: (2S,4S)-4-Hydroxy-2,3,4,5-tetrahydrodipicolinate <=> 2,3,4,5-Tetrahydrodipicolinate. 2,3,4,5-Tetrahydrodipicolinate + NAD+ + H2O <=> (2S,4S)-4-Hydroxy-2,3,4,5-tetrahydrodipicolinate + NADH + H+ (R04198, EC 1.17.1.8). Catalysed by 4-hydroxy-tetrahydrodipicolinate reductase: WT74_03200. Alternatively: 2,3,4,5-Tetrahydrodipicolinate + NADP+ + H2O <=> (2S,4S)-4-Hydroxy-2,3,4,5-tetrahydrodipicolinate + NADPH + H+ (R04199, EC 1.17.1.8). Catalysed by 4-hydroxy-tetrahydrodipicolinate reductase: WT74_03200.
Step 5: 2,3,4,5-Tetrahydrodipicolinate <=> N-Succinyl-2-L-amino-6-oxoheptanedioate. Succinyl-CoA + 2,3,4,5-Tetrahydrodipicolinate + H2O <=> CoA + N-Succinyl-2-L-amino-6-oxoheptanedioate (R04365, EC 2.3.1.117). Catalysed by 2,3,4,5-tetrahydropyridine-2,6-dicarboxylate N-succinyltransferase: WT74_10575.
Step 6: N-Succinyl-2-L-amino-6-oxoheptanedioate <=> N-Succinyl-LL-2,6-diaminoheptanedioate. N-Succinyl-LL-2,6-diaminoheptanedioate + 2-Oxoglutarate <=> N-Succinyl-2-L-amino-6-oxoheptanedioate + L-Glutamate (R04475, EC 2.6.1.17). Catalysed by acetylornithine/N-succinyldiaminopimelate aminotransferase: argD (WT74_13310); N-succinyldiaminopimelate aminotransferase: WT74_10570.
Step 7: N-Succinyl-LL-2,6-diaminoheptanedioate <=> LL-2,6-Diaminoheptanedioate. N-Succinyl-LL-2,6-diaminoheptanedioate + H2O <=> Succinate + LL-2,6-Diaminoheptanedioate (R02734, EC 3.5.1.18). Catalysed by succinyl-diaminopimelate desuccinylase: WT74_10585.
Step 8: LL-2,6-Diaminoheptanedioate <=> meso-2,6-Diaminoheptanedioate (R02735, EC 5.1.1.7). Catalysed by diaminopimelate epimerase: WT74_16255, WT74_32495.
Step 9: meso-2,6-Diaminoheptanedioate <=> L-Lysine. meso-2,6-Diaminoheptanedioate <=> L-Lysine + CO2 (R00451, EC 4.1.1.20). Catalysed by diaminopimelate decarboxylase: WT74_29485.

Reaction sequence 12
Step 1: Cob(II)yrinate a,c diamide <=> Adenosyl cobyrinate a,c diamide. 2 ATP + 2 Cob(II)yrinate a,c diamide + [Reduced NADPH---hemoprotein reductase] <=> 2 Triphosphate + 2 Adenosyl cobyrinate a,c diamide + [Oxidized NADPH---hemoprotein reductase] (R12184, EC 2.5.1.17). Catalysed by cob(I)alamin adenosyltransferase: WT74_03585; cob(I)alamin adenosyltransferase: WT74_08525.
Step 2: Adenosyl cobyrinate a,c diamide <=> Adenosyl cobyrinate hexaamide. Adenosyl cobyrinate a,c diamide + 4 L-Glutamine + 4 ATP + 4 H2O <=> Adenosyl cobyrinate hexaamide + 4 L-Glutamate + 4 Orthophosphate + 4 ADP (R05225, EC 6.3.5.10). Catalysed by adenosylcobyric acid synthase: WT74_13100.
Step 3: Adenosyl cobyrinate hexaamide <=> Adenosyl cobinamide. ATP + Adenosyl cobyrinate hexaamide + (R)-1-Aminopropan-2-ol <=> ADP + Orthophosphate + Adenosyl cobinamide (R07302, EC 6.3.1.10). Catalysed by cobalamin biosynthesis protein CobC: WT74_13115; adenosylcobinamide-phosphate synthase: WT74_05365, WT74_13110.
Step 4: Adenosyl cobinamide <=> Adenosyl cobinamide phosphate. Adenosyl cobinamide + ATP <=> Adenosyl cobinamide phosphate + ADP (R05221, EC 2.7.1.156). Catalysed by adenosylcobinamide kinase / adenosylcobinamide-phosphate guanylyltransferase: WT74_13105. Alternatively: Adenosyl cobinamide + GTP <=> Adenosyl cobinamide phosphate + GDP (R06558, EC 2.7.1.156). Catalysed by adenosylcobinamide kinase / adenosylcobinamide-phosphate guanylyltransferase: WT74_13105.
- Alternative to steps 3-4: Adenosyl cobyrinate hexaamide <=> Adenosyl cobinamide phosphate. Adenosyl cobyrinate hexaamide + D-1-Aminopropan-2-ol O-phosphate + ATP <=> Adenosyl cobinamide phosphate + ADP + Orthophosphate (R06529, EC 6.3.1.10). Catalysed by cobalamin biosynthesis protein CobC: WT74_13115; adenosylcobinamide-phosphate synthase: WT74_05365, WT74_13110.
Step 5: Adenosyl cobinamide phosphate <=> Adenosine-GDP-cobinamide. Adenosyl cobinamide phosphate + GTP <=> Adenosine-GDP-cobinamide + Diphosphate (R05222, EC 2.7.7.62). Catalysed by adenosylcobinamide kinase / adenosylcobinamide-phosphate guanylyltransferase: WT74_13105.
Step 6: New starting compound: Dimethylbenzimidazole <=> N1-(5-Phospho-alpha-D-ribosyl)-5,6-dimethylbenzimidazole. Nicotinate D-ribonucleotide + Dimethylbenzimidazole <=> Nicotinate + N1-(5-Phospho-alpha-D-ribosyl)-5,6-dimethylbenzimidazole + H+ (R04148, EC 2.4.2.21). Catalysed by nicotinate-nucleotide--dimethylbenzimidazole phosphoribosyltransferase: WT74_13135.
Step 7: N1-(5-Phospho-alpha-D-ribosyl)-5,6-dimethylbenzimidazole <=> alpha-Ribazole. N1-(5-Phospho-alpha-D-ribosyl)-5,6-dimethylbenzimidazole + H2O <=> alpha-Ribazole + Orthophosphate (R04594, EC 3.1.3.73). Catalysed by alpha-ribazole phosphatase: WT74_13125.
Step 8: Adenosine-GDP-cobinamide + alpha-Ribazole <=> Cobamide coenzyme. Cobamide coenzyme + GMP <=> Adenosine-GDP-cobinamide + alpha-Ribazole (R05223, EC 2.7.8.26). Catalysed by adenosylcobinamide-GDP ribazoletransferase: WT74_13130.

Reaction sequence 13
Step 1: Oxaloacetate + Propanoyl-CoA <=> 2-Methylcitrate. 2-Methylcitrate + CoA <=> Propanoyl-CoA + Oxaloacetate + H2O (R00931, EC 2.3.3.5). Catalysed by 2-methylcitrate synthase: WT74_32250.
Step 2: 2-Methylcitrate <=> 2-Methyl-trans-aconitate. 2-Methylcitrate <=> 2-Methyl-trans-aconitate + H2O (R11263, EC 4.2.1.117). Catalysed by 2-methylcitrate dehydratase (2-methyl-trans-aconitate forming): WT74_32245.
Step 3: 2-Methyl-trans-aconitate <=> (Z)-But-2-ene-1,2,3-tricarboxylate (R11264, EC 5.3.3.-). Catalysed by 2-methylaconitate isomerase: WT74_32240.
- Alternative to steps 2-3: 2-Methylcitrate <=> (Z)-But-2-ene-1,2,3-tricarboxylate. 2-Methylcitrate <=> (Z)-But-2-ene-1,2,3-tricarboxylate + H2O (R04424, EC 4.2.1.79). Catalysed by 2-methylcitrate dehydratase: WT74_21060, prpD (WT74_23975).
Step 4: (Z)-But-2-ene-1,2,3-tricarboxylate <=> (2S,3R)-3-Hydroxybutane-1,2,3-tricarboxylate. (2S,3R)-3-Hydroxybutane-1,2,3-tricarboxylate <=> (Z)-But-2-ene-1,2,3-tricarboxylate + H2O (R04425, EC 4.2.1.99). Catalysed by aconitate hydratase 2 / 2-methylisocitrate dehydratase: WT74_30870; aconitate hydratase A / 2-methylisocitrate dehydratase: acnA, WT74_27475.
Step 5: (2S,3R)-3-Hydroxybutane-1,2,3-tricarboxylate <=> Succinate. (2S,3R)-3-Hydroxybutane-1,2,3-tricarboxylate <=> Pyruvate + Succinate (R00409, EC 4.1.3.30). Catalysed by isocitrate/methylisocitrate lyase: WT74_08775, WT74_10665; methylisocitrate lyase: prpB (WT74_32255).
Step 6: Succinate <=> Fumarate. Reaction R02164 (WT74_24010, sdhB, WT74_24000, WT74_24005), as in step 8 of reaction sequence 3.
Step 7: Fumarate <=> (S)-Malate. Reaction R01082 (WT74_11595, WT74_05475), as in step 9 of reaction sequence 3.
Step 8: (S)-Malate <=> Oxaloacetate. Reaction R00342 (WT74_23990), as in step 10 of reaction sequence 3. Alternatively: Reaction R00361 (WT74_21230), as in step 10 of reaction sequence 3.

Reaction sequence 14
Step 1: L-Leucine <=> 4-Methyl-2-oxopentanoate. L-Leucine + 2-Oxoglutarate <=> 4-Methyl-2-oxopentanoate + L-Glutamate (R01090, EC 2.6.1.42). Catalysed by branched-chain amino acid aminotransferase: WT74_13970.
Step 2: 4-Methyl-2-oxopentanoate + Enzyme N6-(lipoyl)lysine => [Dihydrolipoyllysine-residue (2-methylpropanoyl)transferase] S-(3-methylbutanoyl)dihydrolipoyllysine. 4-Methyl-2-oxopentanoate + Thiamin diphosphate <=> 3-Methyl-1-hydroxybutyl-ThPP + CO2 (R07601, EC 1.2.4.4). Catalysed by 2-oxoisovalerate dehydrogenase E1 component subunit alpha: WT74_14610, WT74_18525; 2-oxoisovalerate dehydrogenase E1 component subunit beta: WT74_14605, WT74_18530. Then: 3-Methyl-1-hydroxybutyl-ThPP + Enzyme N6-(lipoyl)lysine <=> [Dihydrolipoyllysine-residue (2-methylpropanoyl)transferase] S-(3-methylbutanoyl)dihydrolipoyllysine + Thiamin diphosphate (R07602, EC 1.2.4.4). Catalysed by 2-oxoisovalerate dehydrogenase E1 component subunit alpha: WT74_14610, WT74_18525; 2-oxoisovalerate dehydrogenase E1 component subunit beta: WT74_14605, WT74_18530.
Step 3: [Dihydrolipoyllysine-residue (2-methylpropanoyl)transferase] S-(3-methylbutanoyl)dihydrolipoyllysine <=> 3-Methylbutanoyl-CoA + Enzyme N6-(dihydrolipoyl)lysine. 3-Methylbutanoyl-CoA + Enzyme N6-(dihydrolipoyl)lysine <=> CoA + [Dihydrolipoyllysine-residue (2-methylpropanoyl)transferase] S-(3-methylbutanoyl)dihydrolipoyllysine (R04097, EC 2.3.1.168). Catalysed by 2-oxoisovalerate dehydrogenase E2 component (dihydrolipoyl transacylase): WT74_14600, WT74_18535.
Step 4: Enzyme N6-(dihydrolipoyl)lysine <=> Enzyme N6-(lipoyl)lysine. Reaction R07618 (WT74_07630, WT74_11155, WT74_18540), as in step 6 of reaction sequence 3.
Step 5: From the product of step 3: 3-Methylbutanoyl-CoA <=> 3-Methylcrotonyl-CoA. 3-Methylbutanoyl-CoA + FAD <=> 3-Methylcrotonyl-CoA + FADH2 (R04095, EC 1.3.8.4, 1.3.8.7). Catalysed by acyl-CoA dehydrogenase: WT74_06385, WT74_17810, WT74_20250, WT74_25475; isovaleryl-CoA dehydrogenase: WT74_31040.
Step 6: 3-Methylcrotonyl-CoA <=> 3-Methylglutaconyl-CoA. ATP + 3-Methylcrotonyl-CoA + HCO3- <=> ADP + Orthophosphate + 3-Methylglutaconyl-CoA (R04138, EC 6.4.1.4). Catalysed by 3-methylcrotonyl-CoA carboxylase alpha subunit: WT74_31025; 3-methylcrotonyl-CoA carboxylase beta subunit: WT74_31035.
Step 7: 3-Methylglutaconyl-CoA <=> (S)-3-Hydroxy-3-methylglutaryl-CoA. (S)-3-Hydroxy-3-methylglutaryl-CoA <=> 3-Methylglutaconyl-CoA + H2O (R02085, EC 4.2.1.18). Catalysed by methylglutaconyl-CoA hydratase: WT74_27645, WT74_31030.
Step 8: (S)-3-Hydroxy-3-methylglutaryl-CoA <=> Acetoacetate. (S)-3-Hydroxy-3-methylglutaryl-CoA <=> Acetyl-CoA + Acetoacetate (R01360, EC 4.1.3.4). Catalysed by hydroxymethylglutaryl-CoA lyase: WT74_08760, WT74_15625, WT74_19195.

Reaction sequence 15
Step 1: Oxaloacetate <=> Phosphoenolpyruvate. GTP + Oxaloacetate <=> GDP + Phosphoenolpyruvate + CO2 (R00431, EC 4.1.1.32). Catalysed by phosphoenolpyruvate carboxykinase (GTP): WT74_26455. Alternatively: ITP + Oxaloacetate <=> IDP + Phosphoenolpyruvate + CO2 (R00726, EC 4.1.1.32). Catalysed by phosphoenolpyruvate carboxykinase (GTP): WT74_26455.
Step 2: Phosphoenolpyruvate <=> 2-Phospho-D-glycerate. Reaction R00658 (eno), as in step 9 of reaction sequence 10.
Step 3: 2-Phospho-D-glycerate <=> 3-Phospho-D-glycerate. Reaction R01518 (gpmA, WT74_03365), as in step 8 of reaction sequence 10.
Step 4: 3-Phospho-D-glycerate <=> 3-Phospho-D-glyceroyl phosphate. Reaction R01512 (WT74_13955), as in step 7 of reaction sequence 10.
Step 5: 3-Phospho-D-glyceroyl phosphate <=> D-Glyceraldehyde 3-phosphate. Reaction R01061 (gapA), as in step 6 of reaction sequence 10.
Step 6: D-Glyceraldehyde 3-phosphate <=> Glycerone phosphate. Reaction R01015 (WT74_11910), as in step 5 of reaction sequence 10.
Step 7: Glycerone phosphate + D-Glyceraldehyde 3-phosphate <=> D-Fructose 1,6-bisphosphate. Reaction R01068 (WT74_30475, WT74_13945), as in step 4 of reaction sequence 10.
Step 8: D-Fructose 1,6-bisphosphate <=> D-Fructose 6-phosphate. D-Fructose 1,6-bisphosphate + H2O <=> D-Fructose 6-phosphate + Orthophosphate (R00762, EC 3.1.3.11). Catalysed by fructose-1,6-bisphosphatase I: WT74_04985.

Reaction sequence 16
Step 1: Chorismate <=> 4-Hydroxybenzoate. 4-Hydroxybenzoate + Pyruvate <=> Chorismate (R01302, EC 4.1.3.40). Catalysed by chorismate lyase: WT74_12385.
Step 2: 4-Hydroxybenzoate + all-trans-Polyprenyl diphosphate <=> 4-Hydroxy-3-polyprenylbenzoate. all-trans-Polyprenyl diphosphate + 4-Hydroxybenzoate <=> 4-Hydroxy-3-polyprenylbenzoate + Diphosphate (R05000, EC 2.5.1.39). Catalysed by 4-hydroxybenzoate polyprenyltransferase: WT74_03550.
Step 3: 4-Hydroxy-3-polyprenylbenzoate <=> 2-Polyprenylphenol. 2-Polyprenylphenol + CO2 <=> 4-Hydroxy-3-polyprenylbenzoate (R04985, EC 4.1.1.98). Catalysed by 4-hydroxy-3-polyprenylbenzoate decarboxylase: WT74_04615; flavin prenyltransferase: WT74_02420.
Step 4: 2-Polyprenylphenol <=> 2-Polyprenyl-6-hydroxyphenol. 2-Polyprenylphenol + NADPH + H+ + Oxygen <=> 2-Polyprenyl-6-hydroxyphenol + NADP+ + H2O (R08768, EC 1.14.13.240). Catalysed by 2-polyprenylphenol 6-hydroxylase: WT74_02550.
Step 5: 2-Polyprenyl-6-hydroxyphenol <=> 2-Polyprenyl-6-methoxyphenol. 2-Polyprenyl-6-hydroxyphenol + S-Adenosyl-L-methionine <=> 2-Polyprenyl-6-methoxyphenol + S-Adenosyl-L-homocysteine (R08769, EC 2.1.1.222). Catalysed by 2-polyprenyl-6-hydroxyphenyl methylase / 3-demethylubiquinone-9 3-methyltransferase: WT74_05180.
Step 6: 2-Polyprenyl-6-methoxyphenol <=> 2-Methoxy-6-all-trans-polyprenyl-1,4-benzoquinol. 2-Polyprenyl-6-methoxyphenol + Oxygen <=> 2-Methoxy-6-all-trans-polyprenyl-1,4-benzoquinol + H2O (R12658, EC 1.14.13.-). Catalysed by 2-octaprenyl-6-methoxyphenol hydroxylase: WT74_03405.
Step 7: 2-Methoxy-6-all-trans-polyprenyl-1,4-benzoquinol <=> 5-Methoxy-2-methyl-3-(all-trans-polyprenyl)benzene-1,4-diol. S-Adenosyl-L-methionine + 2-Methoxy-6-all-trans-polyprenyl-1,4-benzoquinol <=> S-Adenosyl-L-homocysteine + 5-Methoxy-2-methyl-3-(all-trans-polyprenyl)benzene-1,4-diol (R09737, EC 2.1.1.201). Catalysed by demethylmenaquinone methyltransferase / 2-methoxy-6-polyprenyl-1,4-benzoquinol methylase: WT74_14475.

Name of this pathway: Metabolic pathways - Burkholderia stagnalis
KEGG pathway bstg01100
